One subsystem of AGORA2 Salmonella enterica subsp enterica serovar Newport str SL254, a genome-scale metabolic model of Salmonella enterica subsp enterica serovar Newport str SL254, version 2.01: 5 reactions and 5 genes.

1. 6-phospho-3-hexuloisomerase, EC 5.3.1.27
   D-arabino-6-Phospho-hex-3-ulose <-> D-Fructose 6-phosphate  (cytosol)
   Genes: WP_001149561.1 or MB33_RS21570

2. alpha,beta-Dihydroxyethyl-TPP:formaldehyde glycolaldehydetransferase
   alpha,beta-Dihydroxyethyl-ThDP + formaldehyde <-> glycerone + H+ + Thiamine diphosphate  (cytosol)
   Genes: WP_000006777.1

3. D-Xylulose-5-phosphate:formaldehyde glycolaldehydetransferase
   formaldehyde + D-xylulose 5-phosphate(2-) <-> glycerone + Glyceraldehyde 3-phosphate  (cytosol)
   Genes: WP_000006777.1

4. formaldehyde dehydrogenase, EC 1.1.1, 1.1.1.284
   hydroxymethylglutathione + NAD+ <-> S-formylglutathionate(1-) + H+ + NADH  (cytosol)
   Genes: MB33_RS10350

5. S-(hydroxymethyl)glutathione:NADP+ oxidoreductase, EC 1.1.1.284
   S-(hydroxymethyl)glutathione(1-) + NADP+ <-> S-formylglutathionate(1-) + H+ + NADPH  (cytosol)
   Genes: WP_000646110.1 or MB33_RS10350

Genes: WP_001149561.1, MB33_RS21570, WP_000006777.1, MB33_RS10350, WP_000646110.1

Subsystem: Methane metabolism